SRR9206189.asm1 (Gibbons-Lab/2021_microbiome_course_data): ATP-driven transport
Organism: an organism or community that the file does not name
10 reactions and 7 genes.
The model file names no subsystems; reactions are grouped by the subsystem or pathway that their identifiers have in BiGG, VMH, KEGG or MetaCyc, so a group may be only a fragment of its pathway.

- L-Arginine [extracellular space] + ATP [cytosol] + H2O [cytosol] -> ADP [cytosol] + L-Arginine [cytosol] + H+ [cytosol] + Phosphate [cytosol]. L-arginine transport via ABC system (EC 3.6.3.21), encoded by k141_118_113 or k141_32_14 or k141_51_138 or k141_98_61.
- L-Asparagine [extracellular space] + ATP [cytosol] + H2O [cytosol] -> ADP [cytosol] + L-Asparagine [cytosol] + H+ [cytosol] + Phosphate [cytosol]. L-asparagine transport via ABC system, encoded by k141_32_14 or k141_51_138 or k141_98_61.
- ATP [cytosol] + Glycine [extracellular space] + H2O [cytosol] -> ADP [cytosol] + Glycine [cytosol] + H+ [cytosol] + Phosphate [cytosol]. Glycine transport via ABC system, encoded by k141_32_14 or k141_51_138 or k141_98_61.
- ATP [cytosol] + H2O [cytosol] + L-Lysine [extracellular space] -> ADP [cytosol] + H+ [cytosol] + L-Lysine [cytosol] + Phosphate [cytosol]. L-lysine transport via ABC system (EC 3.6.3.21), encoded by k141_32_14 or k141_51_138 or k141_98_61.
- ATP [cytosol] + H2O [cytosol] + Sodium [extracellular space] -> ADP [cytosol] + H+ [cytosol] + Sodium [cytosol] + Phosphate [cytosol]. NAabc, encoded by k141_22_31 or k141_65_27.
- ATP [cytosol] + H2O [cytosol] + L-Phenylalanine [extracellular space] -> ADP [cytosol] + H+ [cytosol] + L-Phenylalanine [cytosol] + Phosphate [cytosol]. PHEabc, encoded by k141_32_14 or k141_51_138 or k141_98_61.
- ATP [cytosol] + H2O [cytosol] + L-Serine [extracellular space] -> ADP [cytosol] + H+ [cytosol] + Phosphate [cytosol] + L-Serine [cytosol]. L-serine transport via ABC system, encoded by k141_32_14 or k141_51_138 or k141_98_61.
- ATP [cytosol] + H2O [cytosol] + L-Threonine [extracellular space] -> ADP [cytosol] + H+ [cytosol] + Phosphate [cytosol] + L-Threonine [cytosol]. L-threonine transport via ABC system, encoded by k141_32_14 or k141_46_6 or k141_51_138 or k141_98_61.
- ATP [cytosol] + H2O [cytosol] + L-Tryptophan [extracellular space] -> ADP [cytosol] + H+ [cytosol] + Phosphate [cytosol] + L-Tryptophan [cytosol]. TRPabc, encoded by k141_32_14 or k141_51_138 or k141_98_61.
- ATP [cytosol] + H2O [cytosol] + L-Tyrosine [extracellular space] -> ADP [cytosol] + H+ [cytosol] + Phosphate [cytosol] + L-Tyrosine [cytosol]. TYRabc, encoded by k141_32_14 or k141_51_138 or k141_98_61.

Genes: k141_118_113, k141_32_14, k141_51_138, k141_98_61, k141_22_31, k141_65_27, k141_46_6